Methane metabolism - Methylacidimicrobium sp. B4
KEGG pathway mehb00680
Organism: Methylacidimicrobium sp. B4
The steps and any description are KEGG's general ones. This genome's genes are matched to them by orthology.
Only part of this genome's gene assignments is listed here.
Class: Metabolism > Energy metabolism

Reactions
* Acetate <=> Acetyl-CoA. ATP + Acetate + CoA <=> AMP + Diphosphate + Acetyl-CoA (R00235, EC 6.2.1.1). Catalysed by acetyl-CoA synthetase: acs (MacB4_05265).
* 2-Phospho-D-glycerate <=> 3-Phospho-D-glycerate (R01518, EC 5.4.2.11). Catalysed by 2,3-bisphosphoglycerate-dependent phosphoglycerate mutase: gpmA (MacB4_00285).
